Valine, leucine and isoleucine degradation in Borrelia bissettii (strain DN127)
Subsystem of Path2Models BMID000000141195, a genome-scale metabolic model of Borrelia bissettii (strain DN127). It holds 2 reactions and 2 genes.
The model assigns no subsystems; reactions are grouped by the KEGG pathway of their KEGG reaction, so a group may be only a fragment of its pathway. Arrows are two-way because the pipeline did not curate directions.

1. acetyl-CoA:acetoacetyl-CoA C-acetyltransferase (thioester-hydrolysing, carboxymethyl-forming) (MNXR2982_i), EC 2.3.3.10, 4.1.3.5
   H(+) + CoA + (3S)-3-hydroxy-3-methylglutaryl-CoA(5-) ⇌ acetoacetyl-CoA(4-) + H2O + acetyl-CoA(4-)  (intracellular)
   Genes: BbiDN127_0694

2. Acetyl-CoA:acetyl-CoA C-acetyltransferase (MNXR341_i), EC 2.3.1.16, 2.3.1.9
   CoA + acetoacetyl-CoA(4-) ⇌ 2 acetyl-CoA(4-)  (intracellular)
   Genes: BbiDN127_0108